menaquinol-12 biosynthesis in an organism or community that the file does not name
Subsystem of GCA_000828055.2 (dienerlab/2026_strain_course), a genome-scale metabolic model of an organism or community that the file does not name. It holds 5 reactions and 2 genes.

- S-Adenosyl-L-methionine + Demethylphylloquinone -> H+ + S-Adenosyl-homocysteine + Vitamin K1 in the cytosol. rxn04674 (EC 2.1.1.163), encoded by CP010523_2_4895.
- 1-4-Dihydroxy-2-naphthoate + Farnesylfarnesylgeraniol -> PPi + CO2 + 2-Demethylmenaquinol 8 in the cytosol. 1,4-dihydroxy-2-naphthoate octaprenyltransferase (EC 2.5.1.74), encoded by CP010523_2_4986.
- S-Adenosyl-L-methionine + 2-Demethylmenaquinol 8 -> H+ + S-Adenosyl-homocysteine + Menaquinol 8 in the cytosol. S-adenosylmethione:2-demthylmenaquinole methyltransferase (menaquinone 8) (EC 2.1.1.163), encoded by CP010523_2_4895.
- 1-4-Dihydroxy-2-naphthoate + all-trans-Hexaprenyl diphosphate -> PPi + CO2 + 2-[(2E,6E,10E,14E,18E)-3,7,11,15,19,23-hexamethyltetracosa-2,6,10,14,18,22-hexaen-1-yl]naphthalene-1,4-diol in the cytosol. 1-4-dihydroxy-2-naphthoate-hexaprenyltransferase (EC 2.5.1.74), encoded by CP010523_2_4986.
- S-Adenosyl-L-methionine + 2-[(2E,6E,10E,14E,18E)-3,7,11,15,19,23-hexamethyltetracosa-2,6,10,14,18,22-hexaen-1-yl]naphthalene-1,4-diol -> H+ + S-Adenosyl-homocysteine + Menaquinol6 in the cytosol. RXN-9220 (EC 2.1.1.163), encoded by CP010523_2_4895.